N2E2_metabolic_model_Dmed_v2_KBase_model (oerbilgin/sandbox): Geraniol degradation
Organism: an organism or community that the file does not name
4 reactions and 11 genes.
The model file names no subsystems; reactions are grouped by the subsystem or pathway that their identifiers have in BiGG, VMH, KEGG or MetaCyc, so a group may be only a fragment of its pathway.

reaction | equation | compartment | EC | gene rule | PMID
rxn07875 | H2O + NAD + Geranial <=> NADH + 2 H+ + Geranic acid | cytosol_0 | 1.2.1.-, 1.2.1.86 | N2E2_annotated_genome.CDS.10331 or N2E2_annotated_genome.CDS.6049 or N2E2_annotated_genome.CDS.7296 | -
rxn07876 | H2O + NAD + (R)-(+)-Citronellal <=> NADH + 2 H+ + Citronellate | cytosol_0 | 1.2.1.- | N2E2_annotated_genome.CDS.7296 or N2E2_annotated_genome.CDS.10331 or N2E2_annotated_genome.CDS.6049 | -
rxn07885 | H2O + NAD + (S)-(-)-Citronellal <=> NADH + 2 H+ + Citronellate | cytosol_0 | 1.2.1.- | N2E2_annotated_genome.CDS.7296 or N2E2_annotated_genome.CDS.6049 or N2E2_annotated_genome.CDS.10331 | -
3-hydroxy-5-methylhex-4-enoyl-CoA:NAD+ oxidoreductase | NAD + 3-Hydroxy-5-methylhex-4-enoyl-CoA <=> NADH + H+ + 5-Methyl-3-oxo-4-hexenoyl-CoA | cytosol_0 | 1.1.1.35 | N2E2_annotated_genome.CDS.9298 or N2E2_annotated_genome.CDS.9695 or N2E2_annotated_genome.CDS.9961 or N2E2_annotated_genome.CDS.9221 or N2E2_annotated_genome.CDS.7432 or N2E2_annotated_genome.CDS.7119 or N2E2_annotated_genome.CDS.10831 or N2E2_annotated_genome.CDS.9203 | -

Genes: N2E2_annotated_genome.CDS.10331, N2E2_annotated_genome.CDS.6049, N2E2_annotated_genome.CDS.7296, N2E2_annotated_genome.CDS.9298, N2E2_annotated_genome.CDS.9695, N2E2_annotated_genome.CDS.9961, N2E2_annotated_genome.CDS.9221, N2E2_annotated_genome.CDS.7432, N2E2_annotated_genome.CDS.7119, N2E2_annotated_genome.CDS.10831, N2E2_annotated_genome.CDS.9203